GeneralModelUpdatedV2 (HelikarLab/COMO): Keratan sulfate synthesis
Organism: Homo sapiens
22 reactions and 20 genes.

1. Beta-N-Acetylglucosaminylglycopeptide Beta-1, 4-Galactosyltransferase, Golgi (G14T18g), EC 2.4.1.38
   2 Uridine-5'-Diphosphate-D-Galactose + Core 4 -> 2 H+ + 2 Uridine Diphosphate + Keratan Sulfate Ii Biosynthesis, Precursor 1  (Golgi apparatus)
   Genes: B4GALT3 or B4GALT2 or B4GALT1 or B4GALT5
   Evidence: PMID 10747980, 12512857, 1903938, 3094506, 3144273, 9405390, 9435216
   Note: Keratan sulfate II biosynthesis NCD

2. Beta-Galactoside Alpha-2, 3-Sialyltransferase (S23T4g), EC 2.4.99.4
   Cytidine-5'-Monophosphate-N-Acetyl-Beta-Neuraminate + Keratan Sulfate Ii Biosynthesis, Precursor 1 -> H+ + Keratan Sulfate Ii Boisynthesis, Precursor 2 + Cytidine 5'-Monophosphate  (Golgi apparatus)
   Genes: ST3GAL4 or ST3GAL1 or ST3GAL2
   Evidence: PMID 10504389, 7901202, 8027041, 8288606, 8920913

3. N-Acetyllactosaminide Beta-1, 3-N-Acetylglucosaminyltransferase, Golgi Apparatus (AG13T16g), EC 2.4.1.149
   Uridine-5'-Diphosphate-N-Acetyl-Alpha-D-Glucosamine + Keratan Sulfate Ii Boisynthesis, Precursor 2 -> H+ + Uridine Diphosphate + Keratan Sulfate Ii Biosynthesis, Precursor 3  (Golgi apparatus)
   Genes: B3GNT4 or B3GNT2 or B4GAT1 or QTGAL or B3GNT8 or B3GNT7 or B3GNT3
   Evidence: PMID 10747980, 11042166, 12061784, 12512857, 15560372, 15620693, 9405606

4. Beta-N-Acetylglucosaminylglycopeptide Beta-1, 4-Galactosyltransferase, Golgi (G14T19g), EC 2.4.1.38
   Uridine-5'-Diphosphate-D-Galactose + Keratan Sulfate Ii Biosynthesis, Precursor 3 -> H+ + Uridine Diphosphate + Keratan Sulfate Ii Biosynthesis, Precursor 4  (Golgi apparatus)
   Genes: B4GALT5 or B4GALT2 or B4GALT3 or B4GALT1
   Evidence: PMID 10747980, 12512857, 1903938, 3094506, 3144273, 9405390, 9435216
   Note: Keratan sulfate II biosynthesis NCD

5. N-Acetyllactosaminide Beta-1, 3-N-Acetylglucosaminyltransferase, Golgi Apparatus (AG13T17g), EC 2.4.1.149
   Uridine-5'-Diphosphate-N-Acetyl-Alpha-D-Glucosamine + Keratan Sulfate Ii Biosynthesis, Precursor 4 -> H+ + Uridine Diphosphate + Keratan Sulfate Ii Biosynthesis, Precursor 5  (Golgi apparatus)
   Genes: B3GNT2 or B4GAT1 or B3GNT8 or B3GNT7 or QTGAL or B3GNT4 or B3GNT3
   Evidence: PMID 10747980, 11042166, 12061784, 12512857, 15560372, 15620693, 9405606

6. Galactose/N-Acetylglucosamine 6-O-Sulfotransferase, Golgi Apparatus (S6T16g), EC 2.8.2.5
   Keratan Sulfate Ii Biosynthesis, Precursor 5 + 3'-Phosphoadenylyl Sulfate -> H+ + Keratan Sulfate Ii Biosynthesis, Precursor 6 + Adenosine 3,5-Bismonophosphate  (Golgi apparatus)
   Genes: CHST5 or CHST2 or CHST4 or CHST6
   Evidence: PMID 10330415, 10491328, 10913333, 11278593, 12403612, 12855678, 9722682

7. Beta-N-Acetylglucosaminylglycopeptide Beta-1, 4-Galactosyltransferase, Golgi (G14T20g), EC 2.4.1.38
   Uridine-5'-Diphosphate-D-Galactose + Keratan Sulfate Ii Biosynthesis, Precursor 6 -> H+ + Uridine Diphosphate + Keratan Sulfate Ii Biosynthesis, Precursor 7  (Golgi apparatus)
   Genes: B4GALT3 or B4GALT1 or B4GALT2 or B4GALT5
   Evidence: PMID 10747980, 12512857, 1903938, 3094506, 3144273, 9405390, 9435216
   Note: Keratan sulfate II biosynthesis NCD

8. N-Acetyllactosaminide Beta-1, 3-N-Acetylglucosaminyltransferase, Golgi Apparatus (AG13T18g), EC 2.4.1.149
   Uridine-5'-Diphosphate-N-Acetyl-Alpha-D-Glucosamine + Keratan Sulfate Ii Biosynthesis, Precursor 7 -> H+ + Uridine Diphosphate + Keratan Sulfate Ii Biosynthesis, Precursor 8  (Golgi apparatus)
   Genes: B3GNT2 or B4GAT1 or B3GNT8 or B3GNT7 or QTGAL or B3GNT4 or B3GNT3
   Evidence: PMID 10747980, 11042166, 12061784, 12512857, 15560372, 15620693, 9405606

9. Galactose/N-Acetylglucosamine 6-O-Sulfotransferase, Golgi Apparatus (S6T17g), EC 2.8.2.5
   Keratan Sulfate Ii Biosynthesis, Precursor 8 + 3'-Phosphoadenylyl Sulfate -> H+ + Keratan Sulfate Ii Biosynthesis, Precursor 9 + Adenosine 3,5-Bismonophosphate  (Golgi apparatus)
   Genes: CHST5 or CHST2 or CHST4 or CHST6
   Evidence: PMID 10330415, 10491328, 10913333, 11278593, 12403612, 12855678, 9722682

10. Beta-N-Acetylglucosaminylglycopeptide Beta-1, 4-Galactosyltransferase, Golgi (G14T21g), EC 2.4.1.38
   Uridine-5'-Diphosphate-D-Galactose + Keratan Sulfate Ii Biosynthesis, Precursor 9 -> H+ + Uridine Diphosphate + Keratan Sulfate Ii Biosynthesis, Precursor 10  (Golgi apparatus)
   Genes: B4GALT3 or B4GALT1 or B4GALT2 or B4GALT5
   Evidence: PMID 10747980, 12512857, 3094506, 3144273, 9405390, 9435216
   Note: Keratan sulfate II biosynthesis NCD

11. Galactose/N-Acetylglucosamine 6-O-Sulfotransferase, Golgi Apparatus (S6T18g), EC 2.8.2.5
   Keratan Sulfate Ii Biosynthesis, Precursor 10 + 3'-Phosphoadenylyl Sulfate -> H+ + Adenosine 3,5-Bismonophosphate + Keratan Sulfate Ii (Core 4-Linked)  (Golgi apparatus)
   Genes: CHST1 or CHST3
   Evidence: PMID 12403612, 8991509, 9405439, 9714738

12. Beta-Galactoside Alpha-2, 3-Sialyltransferase (Core 2) (S23T2g), EC 2.4.99.4
   Core 2 + Cytidine-5'-Monophosphate-N-Acetyl-Beta-Neuraminate -> H+ + Cytidine 5'-Monophosphate + Keratan Sulfate Ii Biosynthesis, Precursor 1  (Golgi apparatus)
   Genes: ST3GAL4 or ST3GAL1 or ST3GAL2
   Evidence: PMID 10504389, 7901202, 8027041, 8288606, 8920913

13. Beta-N-Acetylglucosaminylglycopeptide Beta-1, 4-Galactosyltransferase, Golgi (G14T2g), EC 2.4.1.38
   Uridine-5'-Diphosphate-D-Galactose + Keratan Sulfate Ii Biosynthesis, Precursor 1 -> H+ + Uridine Diphosphate + Keratan Sulfate Ii Biosynthesis, Precursor 2  (Golgi apparatus)
   Genes: B4GALT3 or B4GALT1 or B4GALT2 or B4GALT5
   Evidence: PMID 12512857, 1903938, 3094506, 3144273, 9405390, 9435216
   Note: Keratan sulfate II biosynthesis NCD

14. N-Acetyllactosaminide Beta-1, 3-N-Acetylglucosaminyltransferase, Golgi Apparatus (AG13T1g), EC 2.4.1.149
   Uridine-5'-Diphosphate-N-Acetyl-Alpha-D-Glucosamine + Keratan Sulfate Ii Biosynthesis, Precursor 2 -> H+ + Uridine Diphosphate + Keratan Sulfate Ii Biosynthesis, Precursor 3  (Golgi apparatus)
   Genes: B4GAT1 or B3GNT2 or B3GNT7 or B3GNT8 or QTGAL or B3GNT3 or B3GNT4
   Evidence: PMID 10747980, 11042166, 12061784, 12512857, 15560372, 15620693, 9405606

15. Beta-N-Acetylglucosaminylglycopeptide Beta-1, 4-Galactosyltransferase, Golgi (G14T3g), EC 2.4.1.38
   Uridine-5'-Diphosphate-D-Galactose + Keratan Sulfate Ii Biosynthesis, Precursor 3 -> H+ + Uridine Diphosphate + Keratan Sulfate Ii Biosynthesis, Precursor 4  (Golgi apparatus)
   Genes: B4GALT3 or B4GALT1 or B4GALT2 or B4GALT5
   Evidence: PMID 12512857, 1903938, 3094506, 3144273, 9405390, 9435216
   Note: Keratan sulfate II biosynthesis NCD

16. N-Acetyllactosaminide Beta-1, 3-N-Acetylglucosaminyltransferase, Golgi Apparatus (AG13T2g), EC 2.4.1.149
   Uridine-5'-Diphosphate-N-Acetyl-Alpha-D-Glucosamine + Keratan Sulfate Ii Biosynthesis, Precursor 4 -> H+ + Uridine Diphosphate + Keratan Sulfate Ii Biosynthesis, Precursor 5  (Golgi apparatus)
   Genes: B3GNT4 or B3GNT8 or B4GAT1 or QTGAL or B3GNT7 or B3GNT3 or B3GNT2
   Evidence: PMID 10747980, 11042166, 12061784, 12512857, 15560372, 15620693, 9405606

17. Galactose/N-Acetylglucosamine 6-O-Sulfotransferase, Golgi Apparatus (S6T1g), EC 3.1.6.12
   Keratan Sulfate Ii Biosynthesis, Precursor 5 + 3'-Phosphoadenylyl Sulfate -> H+ + Keratan Sulfate Ii Biosynthesis, Precursor 6 + Adenosine 3,5-Bismonophosphate  (Golgi apparatus)
   Genes: CHST5 or CHST2 or CHST4 or CHST6
   Evidence: PMID 10330415, 10491328, 10913333, 11278593, 12403612, 12855678, 9722682

18. Beta-N-Acetylglucosaminylglycopeptide Beta-1, 4-Galactosyltransferase, Golgi (G14T4g), EC 2.4.1.38
   Uridine-5'-Diphosphate-D-Galactose + Keratan Sulfate Ii Biosynthesis, Precursor 6 -> H+ + Uridine Diphosphate + Keratan Sulfate Ii Biosynthesis, Precursor 7  (Golgi apparatus)
   Genes: B4GALT3 or B4GALT1 or B4GALT2 or B4GALT5
   Evidence: PMID 12512857, 1903938, 3094506, 3144273, 9405390, 9435216
   Note: Keratan sulfate II biosynthesis NCD

19. N-Acetyllactosaminide Beta-1, 3-N-Acetylglucosaminyltransferase, Golgi Apparatus (AG13T3g), EC 2.4.1.149
   Uridine-5'-Diphosphate-N-Acetyl-Alpha-D-Glucosamine + Keratan Sulfate Ii Biosynthesis, Precursor 7 -> H+ + Uridine Diphosphate + Keratan Sulfate Ii Biosynthesis, Precursor 8  (Golgi apparatus)
   Genes: B3GNT3 or B4GAT1 or B3GNT8 or B3GNT2 or B3GNT4 or B3GNT7 or QTGAL
   Evidence: PMID 10747980, 11042166, 12061784, 12512857, 15560372, 15620693, 9405606

20. Galactose/N-Acetylglucosamine 6-O-Sulfotransferase, Golgi Apparatus (S6T2g)
   Keratan Sulfate Ii Biosynthesis, Precursor 8 + 3'-Phosphoadenylyl Sulfate -> H+ + Keratan Sulfate Ii Biosynthesis, Precursor 9 + Adenosine 3,5-Bismonophosphate  (Golgi apparatus)
   Genes: CHST5 or CHST2 or CHST4 or CHST6
   Evidence: PMID 10330415, 10491328, 10913333, 11278593, 12403612, 12855678, 9722682

21. Beta-N-Acetylglucosaminylglycopeptide Beta-1, 4-Galactosyltransferase, Golgi (G14T5g), EC 2.4.1.38
   Uridine-5'-Diphosphate-D-Galactose + Keratan Sulfate Ii Biosynthesis, Precursor 9 -> H+ + Uridine Diphosphate + Keratan Sulfate Ii Biosynthesis, Precursor 10  (Golgi apparatus)
   Genes: B4GALT5 or B4GALT1 or B4GALT2 or B4GALT3
   Evidence: PMID 12512857, 1903938, 3094506, 3144273, 9405390, 9435216
   Note: Keratan sulfate II biosynthesis NCD

22. Galactose/N-Acetylglucosamine 6-O-Sulfotransferase, Golgi Apparatus (S6T3g)
   Keratan Sulfate Ii Biosynthesis, Precursor 10 + 3'-Phosphoadenylyl Sulfate -> H+ + Adenosine 3,5-Bismonophosphate + Keratan Sulfate Ii (Core 2-Linked)  (Golgi apparatus)
   Genes: CHST1 or CHST3
   Evidence: PMID 12403612, 8991509, 9405439, 9714738